One subsystem of Path2Models BMID000000141849, a genome-scale metabolic model of Staphylothermus marinus (strain ATCC 43588 / DSM 3639 / F1): 43 reactions and 62 genes.
The model assigns no subsystems; reactions are grouped by the KEGG pathway of their KEGG reaction, so a group may be only a fragment of its pathway. Arrows are two-way because the pipeline did not curate directions.

- UDP + ADP <=> ATP + UMP(2-) in the intracellular. ATP:UMP phosphotransferase (EC 2.7.4.14, 2.7.4.22, 2.7.4.25, 2.7.4.4), encoded by pyrH [Smar_0781] or cmk [Smar_1045] or MetaCyc_GHK2_797_MONOMER or MetaCyc_GHK2_1076_MONOMER.
- uracil + 5-phosphoribosyl diphosphate <=> diphosphate(3-) + UMP(2-) in the intracellular. UMP:diphosphate phospho-alpha-D-ribosyltransferase (EC 2.4.2.9), encoded by upp [Smar_0174] or MetaCyc_GHK2_174_MONOMER.
- orotate + 5-phosphoribosyl diphosphate <=> diphosphate(3-) + orotidine 5'-phosphate(3-) in the intracellular. Orotidine-5'-phosphate:diphosphate phospho-alpha-D-ribosyl-transferase (EC 2.4.2.10), encoded by pyrE [Smar_0602] or MetaCyc_GHK2_608_MONOMER.
- H(+) + orotidine 5'-phosphate(3-) <=> CO(2) + UMP(2-) in the intracellular. orotidine-5'-phosphate carboxy-lyase (UMP-forming) (EC 4.1.1.23), encoded by SMAR_RS03060 [Smar_0603] or MetaCyc_GHK2_494_MONOMER or MetaCyc_GHK2_609_MONOMER.
- H(+) + diphosphate(3-) + UMP(2-) <=> UTP (3-) + H2O in the intracellular. Uridine triphosphate pyrophosphohydrolase (EC 3.1.3.31, 3.1.4.1, 3.6.1.19, 3.6.1.23, 3.6.1.8, 3.6.1.9), encoded by SMAR_RS04325 [Smar_0840].
- diphosphate(3-) + A 3'-phosphopolynucleotide <=> UTP (3-) + A 3'-phosphopolynucleotide in the intracellular. UTP:RNA uridylyltransferase (EC 2.7.7.48, 2.7.7.52, 2.7.7.6), encoded by SMAR_RS03250 [Smar_0636] or SMAR_RS03985 [Smar_0776] or SMAR_RS04125 [Smar_0801] or SMAR_RS04130 [Smar_0802] or SMAR_RS04135 [Smar_0803] or rpoA2 [Smar_0804] or SMAR_RS04200 [Smar_0815] or SMAR_RS04220 [Smar_0819] or SMAR_RS04290 [Smar_0833] or spt4 [Smar_0834] or SMAR_RS04705 [Smar_0909] or SMAR_RS05890 [Smar_1602] or SMAR_RS06610 [Smar_1603] or SMAR_RS03255 [Smar_0637] or SMAR_RS04675 [Smar_0904].
- A 3'-phosphopolynucleotide + CTP(3-) <=> diphosphate(3-) + A 3'-phosphopolynucleotide in the intracellular. CTP:RNA cytidylyltransferase (DNA-directed) (EC 2.7.7.48, 2.7.7.6), encoded by SMAR_RS03250 [Smar_0636] or SMAR_RS03985 [Smar_0776] or SMAR_RS04125 [Smar_0801] or SMAR_RS04130 [Smar_0802] or SMAR_RS04135 [Smar_0803] or rpoA2 [Smar_0804] or SMAR_RS04200 [Smar_0815] or SMAR_RS04220 [Smar_0819] or SMAR_RS04290 [Smar_0833] or spt4 [Smar_0834] or SMAR_RS04705 [Smar_0909] or SMAR_RS05890 [Smar_1602] or SMAR_RS06610 [Smar_1603] or SMAR_RS03255 [Smar_0637] or SMAR_RS04675 [Smar_0904].
- diphosphate(3-) + DNA <=> dCTP(3-) + DNA in the intracellular. Deoxycytidine triphosphate:DNA deoxynucleotidyltransferase (DNA-directed) (EC 2.7.7.7), encoded by SMAR_RS01340 [Smar_0267] or SMAR_RS02155 [Smar_0427] or SMAR_RS04500 [Smar_0872] or SMAR_RS04585 [Smar_0888].
- thioredoxin + CTP(3-) <=> thioredoxin disulfide + H2O + dCTP(3-) in the intracellular. 2'-Deoxyuridine 5'-triphosphate:oxydized-thioredoxin 2'-oxidoreductase (EC 1.17.4.2), encoded by SMAR_RS05600 [Smar_1080].
- H(+) + ATP + dCDP <=> dCTP(3-) + ADP in the intracellular. ATP:dCDP phosphotransferase (EC 2.7.4.6), encoded by ndk [Smar_0828] or MetaCyc_GHK2_848_MONOMER.
- H(+) + H2O + dCTP(3-) <=> NH4(+) + dUTP(3-) in the intracellular. dCTP aminohydrolase (EC 3.5.4.13, 3.5.4.14), encoded by dcd [Smar_1077] or MetaCyc_GHK2_1112_MONOMER.
- thioredoxin disulfide + H2O + dUTP(3-) <=> UTP (3-) + thioredoxin in the intracellular. 2'-Deoxyuridine 5'-triphosphate:oxydized-thioredoxin 2'-oxidoreductase (EC 1.17.4.2), encoded by SMAR_RS05600 [Smar_1080].
- H(+) + thioredoxin disulfide + NADPH <=> thioredoxin + NADP(+) in the intracellular. NADPH:oxidized-thioredoxin oxidoreductase (EC 1.6.4.5, 1.8.1.9), encoded by SMAR_RS04800 [Smar_0928] or MetaCyc_GHK2_954_MONOMER.
- H(+) + (6R)-5,10-methylenetetrahydrofolate + dUMP + NADPH <=> dTMP + NADP(+) + (6S)-5,6,7,8-tetrahydrofolate in the intracellular. 5,10-methylenetetrahydrofolate,NADPH:dUMP C-methyltransferase (EC 2.1.1.148), encoded by thyX [Smar_1078] or MetaCyc_GHK2_1113_MONOMER.
- dTDP + ADP <=> dTMP + ATP in the intracellular. ATP:dTMP phosphotransferase (EC 2.7.4.12, 2.7.4.9), encoded by tmk [Smar_0624] or MetaCyc_GHK2_635_MONOMER.
- thioredoxin + CDP <=> thioredoxin disulfide + H2O + dCDP in the intracellular. 2'-Deoxycytidine diphosphate:oxidized-thioredoxin 2'-oxidoreductase (EC 1.17.4.1), no gene assigned.
- dCDP + ADP <=> dCMP(2-) + ATP in the intracellular. ATP:dCMP phosphotransferase (EC 2.7.4.14, 2.7.4.25, 2.7.4.-), encoded by cmk [Smar_1045] or MetaCyc_GHK2_1076_MONOMER.
- H2O + dCDP <=> H(+) + dCMP(2-) + phosphate in the intracellular. dCDP nucleotidohydrolase (EC 3.6.1.12, 3.6.1.15, 3.6.1.19, 3.6.1.6, 3.6.1.9), encoded by cmk [Smar_1045].
- thioredoxin + UDP <=> thioredoxin disulfide + H2O + dUDP in the intracellular. 2'-Deoxyuridine 5'-diphosphate:oxidized-thioredoxin 2'-oxidoreductase (EC 1.17.4.1), no gene assigned.
- H(+) + ATP + dUDP <=> dUTP(3-) + ADP in the intracellular. ATP:dUDP phosphotransferase (EC 2.7.4.6), encoded by ndk [Smar_0828].
- H2O + dUTP(3-) <=> H(+) + diphosphate(3-) + dUMP in the intracellular. dUTP nucleotidohydrolase (EC 3.6.1.19, 3.6.1.23), encoded by SMAR_RS06275 [Smar_1203] or SMAR_RS04325 [Smar_0840] or MetaCyc_GHK2_1252_MONOMER.
- dUDP + ADP <=> dUMP + ATP in the intracellular. ATP:dUMP phosphotransferase (EC 2.7.4.14, 2.7.4.22, 2.7.4.25, 2.7.4.4, 2.7.4.9, 2.7.4.-), encoded by tmk [Smar_0624].
- diphosphate(3-) + DNA <=> dTTP(3-) + DNA in the intracellular. deoxythymidine triphosphate:DNA deoxynucleotidyltransferase (DNA-directed) (EC 2.7.7.7), encoded by SMAR_RS01340 [Smar_0267] or SMAR_RS02155 [Smar_0427] or SMAR_RS04500 [Smar_0872] or SMAR_RS04585 [Smar_0888].
- H(+) + dTDP + ATP <=> dTTP(3-) + ADP in the intracellular. ATP:dTDP phosphotransferase (EC 2.7.4.6), encoded by ndk [Smar_0828] or MetaCyc_GHK2_848_MONOMER.
- H(+) + UDP + ATP <=> UTP (3-) + ADP in the intracellular. ATP:UDP phosphotransferase (EC 2.7.4.6), encoded by ndk [Smar_0828] or MetaCyc_GHK2_848_MONOMER.
- H(+) + H2O + CTP(3-) <=> UTP (3-) + NH4(+) in the intracellular. CTP aminohydrolase (EC 3.5.4.13), encoded by dcd [Smar_1077].
- 2 H(+) + CTP(3-) + ADP + phosphate <=> UTP (3-) + NH4(+) + ATP in the intracellular. UTP:ammonia ligase (ADP-forming) (EC 6.3.4.2), encoded by SMAR_RS03065 [Smar_0604].
- H(+) + H2O + cytidine <=> NH4(+) + uridine in the intracellular. Cytidine aminohydrolase (EC 3.5.4.5), encoded by cdd [Smar_0069] or MetaCyc_GHK2_69_MONOMER.
- H(+) + H2O + 2'-deoxycytidine <=> NH4(+) + 2'-deoxyuridine in the intracellular. Deoxycytidine aminohydrolase (EC 3.5.4.14, 3.5.4.5), encoded by cdd [Smar_0069].
- H(+) + H2O + cytosine <=> NH4(+) + uracil in the intracellular. Cytosine aminohydrolase (EC 3.5.4.1), no gene assigned.
- uridine + phosphate <=> uracil + alpha-D-ribose 1-phosphate(2-) in the intracellular. Uridine:phosphate alpha-D-ribosyltransferase (EC 2.4.2.2, 2.4.2.3), encoded by udp [Smar_0465] or MetaCyc_GHK2_467_MONOMER.
- H2O + pseudouridine 5'-phosphate(2-) <=> uracil + D-ribose 5-phosphate in the intracellular. uracil hydro-lyase (adding D-ribose 5-phosphate;pseudouridine-5'-phosphate-forming) (EC 3.2.-.-, 4.2.1.70), encoded by MetaCyc_GHK2_790_MONOMER or MetaCyc_GHK2_1079_MONOMER.
- H(+) + uridine + GTP <=> H(+) + GDP(2-) + UMP(2-) in the intracellular. GTP:uridine 5'-phosphotransferase (EC 2.7.1.48), no gene assigned.
- H(+) + cytidine + GTP <=> H(+) + GDP(2-) + CMP in the intracellular. GTP:cytidine 5'-phosphotransferase (EC 2.7.1.-, 2.7.1.48), no gene assigned.
- 2 H(+) + CTP(3-) + ADP + L-glutamate + phosphate <=> UTP (3-) + H2O + ATP + L-glutamine zwitterion in the intracellular. UTP:L-glutamine amido-ligase (ADP-forming) (EC 6.3.4.2), encoded by SMAR_RS03065 [Smar_0604] or MetaCyc_GHK2_610_MONOMER.
- H2O + 2 ATP + L-glutamine zwitterion + bicarbonate <=> 2 H(+) + carbamoyl phosphate(2-) + 2 ADP + L-glutamate + phosphate in the intracellular. hydrogen-carbonate:L-glutamine amido-ligase (ADP-forming, carbamate-phosphorylating) (EC 6.3.5.5), no gene assigned.
- H(+) + N-carbamoyl-L-aspartate(2-) + phosphate <=> carbamoyl phosphate(2-) + L-aspartate(1-) in the intracellular. carbamoyl-phosphate:L-aspartate carbamoyltransferase (EC 2.1.3.2), encoded by pyrI [Smar_0600] or pyrB [Smar_0601] or MetaCyc_GHK2_606_MONOMER or MetaCyc_GHK2_607_MONOMER.
- orotate + succinate(2-) <=> (S)-dihydroorotate + fumarate(2-) in the intracellular. (S)-dihydroorotate:fumarate oxidoreductase (EC 1.3.98.1), encoded by SMAR_RS03025 [Smar_0597] or MetaCyc_GHK2_238_MONOMER or MetaCyc_GHK2_603_MONOMER or MetaCyc_GHK2_605_MONOMER.
- H2O + (S)-dihydroorotate <=> H(+) + N-carbamoyl-L-aspartate(2-) in the intracellular. (S)-dihydroorotate amidohydrolase (EC 3.5.2.3), encoded by pyrC [Smar_0598] or MetaCyc_GHK2_604_MONOMER.
- orotate + a quinol <=> a quinone + (S)-dihydroorotate in the intracellular. (S)-dihydroorotate:quinone oxidoreductase (EC 1.3.5.2), encoded by SMAR_RS03025 [Smar_0597].
- H(+) + NADH(2-) + orotate <=> (S)-dihydroorotate + NAD(+) in the intracellular. (S)-dihydroorotate:NAD+ oxidoreductase (EC 1.3.1.14, 1.3.3.2, 1.3.99.11), encoded by SMAR_RS03025 [Smar_0597] or MetaCyc_GHK2_238_MONOMER.
- H(+) + CDP + ATP <=> CTP(3-) + ADP in the intracellular. ATP:CDP phosphotransferase (EC 2.7.4.3, 2.7.4.6), encoded by ndk [Smar_0828] or MetaCyc_GHK2_848_MONOMER.
- CDP + ADP <=> ATP + CMP in the intracellular. ATP:CMP phosphotransferase (EC 2.7.4.14, 2.7.4.25, 2.7.4.3), encoded by cmk [Smar_1045] or MetaCyc_GHK2_1076_MONOMER.

Subsystem: Pyrimidine metabolism